# Cardiolipin Biosynthesis CL(18:2(9Z,12Z)/18:0/22:5(7Z,10Z,13Z,16Z,19Z)/16:1(9Z)) (PW300757)

Organism: Mus musculus
Category: Metabolic
Propagated by homology from PW219049

## Summary
Cardiolipin (CL) is an important component of the inner mitochondrial membrane where it constitutes about 20% of the total lipid composition. It is essential for the optimal function of numerous enzymes that are involved in mitochondrial energy metabolism (Wikipedia). Cardiolipin biosynthesis occurs mainly in the mitochondria, but there also exists an alternative synthesis route for CDP-diacylglycerol that takes place in the endoplasmic reticulum. This second route may supplement this pathway. All membrane-localized enzymes are coloured dark green in the image. First, dihydroxyacetone phosphate (or glycerone phosphate) from glycolysis is used by the cytosolic enzyme glycerol-3-phosphate dehydrogenase [NAD(+)] to synthesize sn-glycerol 3-phosphate. Second, the mitochondrial outer membrane enzyme glycerol-3-phosphate acyltransferase esterifies an acyl-group to the sn-1 position of sn-glycerol 3-phosphate to form 1-acyl-sn-glycerol 3-phosphate (lysophosphatidic acid or LPA). Third, the enzyme 1-acyl-sn-glycerol-3-phosphate acyltransferase converts LPA into phosphatidic acid (PA or 1,2-diacyl-sn-glycerol 3-phosphate) by esterifying an acyl-group to the sn-2 position of the glycerol backbone. PA is then transferred to the inner mitochondrial membrane to continue cardiolipin synthesis. Fourth, magnesium-dependent phosphatidate cytidylyltransferase catalyzes the conversion of PA into CDP-diacylglycerol. Fifth, CDP-diacylglycerol--glycerol-3-phosphate 3-phosphatidyltransferase synthesizes phosphatidylglycerophosphate (PGP). Sixth, phosphatidylglycerophosphatase and protein-tyrosine phosphatase dephosphorylates PGP to form phosphatidylglycerol (PG). Last, cardiolipin synthase catalyzes the synthesis of cardiolipin by transferring a phosphatidyl group from a second CDP-diacylglycerol to PG. It requires a divalent metal cation cofactor.

## Reactions among these elements
1. Dihydroxyacetone phosphate + NADH => Glycerol 3-phosphate + NAD; catalyst: Glycerol-3-phosphate dehydrogenase [NAD(+)], cytoplasmic (Gpd1)
2. Linoleoyl-CoA + Glycerol 3-phosphate => Coenzyme A + LysoPA(18:2(9Z,12Z)/0:0); catalyst: Glycerol-3-phosphate acyltransferase (Gpam), glycerol-3-phosphate acyltransferase
3. LysoPA(18:2(9Z,12Z)/0:0) + Stearoyl-CoA => PA(18:2(9Z,12Z)/18:0) + Coenzyme A; catalyst: 1-Acyl-sn-glycerol-3-phosphate acyltransferase epsilon (Agpat5)
4. Cytidine triphosphate + PA(18:2(9Z,12Z)/18:0) => Pyrophosphate + CDP-DG(18:2(9Z,12Z)/18:0); catalyst: Phosphatidate cytidylyltransferase 2 (Cds2)
5. CDP-DG(18:2(9Z,12Z)/18:0) + Glycerol 3-phosphate => PGP(18:2(9Z,12Z)/18:0) + Cytidine monophosphate; catalyst: CDP-diacylglycerol--glycerol-3-phosphate 3-phosphatidyltransferase, mitochondrial (Pgs1)

## Proteins
Glycerol-3-phosphate dehydrogenase [NAD(+)], cytoplasmic (Gpd1, P13707); Glycerol-3-phosphate dehydrogenase [NAD(+)], cytoplasmic (Gpd1, Q5DTS5); 1-Acyl-sn-glycerol-3-phosphate acyltransferase epsilon (Agpat5, Q9D1E8); 1-acyl-sn-glycerol-3-phosphate acyltransferase epsilon (Agpat5, Q8CGN6); Phosphatidate cytidylyltransferase 2 (Cds2, Q99L43); Phosphatidate cytidylyltransferase 2 (Cds2, Q6NSU1); CDP-diacylglycerol--glycerol-3-phosphate 3-phosphatidyltransferase, mitochondrial (Pgs1, Q8BHF7); CDP-diacylglycerol--glycerol-3-phosphate 3-phosphatidyltransferase, mitochondrial (Pgs1, Q8R4R7); Phosphatidylglycerophosphatase and protein-tyrosine phosphatase 1 (Ptpmt1, Q66GT5); Phosphatidylglycerophosphatase and protein-tyrosine phosphatase 1 (Ptpmt1, Q9D622); Glycerol-3-phosphate acyltransferase; Cardiolipin synthase

## Genes in the diagram
Gpam, Crls1

## Metabolites
CDP-DG(18:2(9Z,12Z)/18:0); CDP-DG(22:5(7Z,10Z,13Z,16Z,19Z)/16:1(9Z)); Coenzyme A; Cytidine monophosphate; Cytidine triphosphate; Dihydroxyacetone phosphate; Glycerol 3-phosphate; Hydrogen Ion; Linoleoyl-CoA; LysoPA(18:2(9Z,12Z)/0:0); NAD; NADH; PA(18:2(9Z,12Z)/18:0); PG(16:0/16:0); PGP(18:2(9Z,12Z)/18:0); Phosphate; Pyrophosphate; Stearoyl-CoA; Water